pyrimidine ribonucleosides salvage I in Nostoc punctiforme
Subsystem of Nostoc-punctiforme (paromita98/RECONSTRUCTION-OF-GENOME-SCALE-METABOLIC-MODEL), a genome-scale metabolic model of Nostoc punctiforme. It holds 22 reactions.

- ATP + Cytidine => H+ + ADP + CMP in the cytosol. ATP:cytidine 5'-phosphotransferase (EC 2.7.1.48), no gene assigned.
- UTP + Cytidine => H+ + UDP + CMP in the cytosol. UTP:cytidine 5'-phosphotransferase (EC 2.7.1.48), no gene assigned.
- GTP + Cytidine => H+ + GDP + CMP in the cytosol. GTP:cytidine 5'-phosphotransferase (EC 2.7.1.48), no gene assigned.
- Cytidine + ITP => H+ + CMP + IDP in the cytosol. ITP:cytidine 5'-phosphotransferase (EC 2.7.1.48), no gene assigned.
- Cytidine + dATP => H+ + CMP + dADP in the cytosol. dATP:cytidine 5'-phosphotransferase (EC 2.7.1.48), no gene assigned.
- H2O + H+ + Cytidine => NH3 + Uridine in the cytosol. Cytidine aminohydrolase (EC 3.5.4.5, 3.5.4.14), no gene assigned.
- ATP + Uridine => H+ + ADP + UMP in the cytosol. ATP:uridine 5'-phosphotransferase (EC 2.7.1.48), no gene assigned.
- UTP + Uridine => H+ + UDP + UMP in the cytosol. UTP:uridine 5'-phosphotransferase (EC 2.7.1.48), no gene assigned.
- GTP + Uridine => H+ + UMP + GDP in the cytosol. GTP:uridine 5'-phosphotransferase (EC 2.7.1.48), no gene assigned.
- ITP + Uridine => H+ + UMP + IDP in the cytosol. ITP:uridine 5'-phosphotransferase (EC 2.7.1.48), no gene assigned.
- Uridine + dATP => H+ + UMP + dADP in the cytosol. dATP:uridine 5'-phosphotransferase (EC 2.7.1.48), no gene assigned.
- Uridine + dGTP => H+ + UMP + dGDP in the cytosol. dGTP:uridine 5'-phosphotransferase (EC 2.7.1.48), no gene assigned.
- Uridine + TTP => H+ + UMP + dTDP in the cytosol. dTTP:uridine 5'-phosphotransferase (EC 2.7.1.48), no gene assigned.
- Uridine + dCTP => H+ + UMP + dCDP in the cytosol. dCTP:uridine 5'-phosphotransferase (EC 2.7.1.48), no gene assigned.
- Uridine + dUTP => H+ + UMP + dUDP in the cytosol. dUTP:uridine 5'-phosphotransferase (EC 2.7.1.48), no gene assigned.
- Cytidine + dGTP => H+ + CMP + dGDP in the cytosol. dGTP:cytidine 5'-phosphotransferase (EC 2.7.1.48), no gene assigned.
- Cytidine + TTP => H+ + CMP + dTDP in the cytosol. dTTP:cytidine 5'-phosphotransferase (EC 2.7.1.48), no gene assigned.
- Cytidine + dCTP => H+ + CMP + dCDP in the cytosol. dCTP:cytidine 5'-phosphotransferase (EC 2.7.1.48), no gene assigned.
- Cytidine + dUTP => H+ + CMP + dUDP in the cytosol. dUTP:cytidine 5'-phosphotransferase (EC 2.7.1.48), no gene assigned.
- H2O + H+ + Deoxycytidine => NH3 + Deoxyuridine in the cytosol. Deoxycytidine aminohydrolase (EC 3.5.4.5, 3.5.4.14), no gene assigned.
- H2O + H+ + 5'-Deoxy-5-fluorocytidine => NH3 + Doxifluridine in the cytosol. 5'-deoxy-5-fluorocytidine aminohydrolase (EC 3.5.4.5, 3.5.4.14), no gene assigned.
- ATP + 5-Fluorouridine => ADP + 5-Fluorouridine monophosphate in the cytosol. ATP:5-fluorouridine 5'-phosphotransferase (EC 2.7.1.48), no gene assigned.